One subsystem of Pseudomonas_aeruginosa_PAO1_SEED_model (cdanielmachado/carveme_paper), a genome-scale metabolic model of Pseudomonas aeruginosa PAO1: 4 reactions and 5 genes.
The model file names no subsystems; reactions are grouped by the subsystem or pathway that their identifiers have in BiGG, VMH, KEGG or MetaCyc, so a group may be only a fragment of its pathway.

reaction | equation | compartment | EC | gene rule | PMID
S-(hydroxymethyl)glutathione dehydrogenase | NAD + S-(Hydroxymethyl)glutathione <=> NADH + H+ + S-Formylglutathione | cytosol_0 | 1.-.-.-, 1.1.1.284 | adhC [PA3629] | -
D-Xylulose-5-phosphate:formaldehyde glycolaldehydetransferase | Formaldehyde + D-Xylulose5-phosphate <=> Glyceraldehyde3-phosphate + Glycerone | cytosol_0 | 2.2.1.3 | dxs [NP_252733.1] | -
D fructose 1 6 bisphosphate D glyceraldehyde 3 phosphate lyase glycerone phosphate forming | D-fructose-1,6-bisphosphate <=> Glycerone-phosphate + Glyceraldehyde3-phosphate | cytosol_0 | 4.1.2.13 | fda [PA0555] | -
D-Fructose-1,6-bisphosphate 1-phosphohydrolase | H2O + D-fructose-1,6-bisphosphate => Phosphate + D-fructose-6-phosphate | cytosol_0 | 3.1.3.11 | fbp [PA5110] or PA0006 | -

Subsystem: Methane metabolism